One subsystem of Acetobacterium woodii DSM 1030 (klamt-lab/tkivui-metabolic-modeling), a genome-scale metabolic model of Acetobacterium woodii DSM 1030: 21 reactions.
The model file names no subsystems; reactions are grouped by the subsystem or pathway that their identifiers have in BiGG, VMH, KEGG or MetaCyc, so a group may be only a fragment of its pathway.

- L-Aspartate + GTP C10H12N5O14P3 + IMP => N6-(1,2-Dicarboxyethyl)-AMP + GDP C10H12N5O11P2 + 2 H+ + Phosphate in the cytosol. Adenylosuccinate synthase (EC 6.3.4.4), no gene assigned.
- N6-(1,2-Dicarboxyethyl)-AMP <=> AMP + Fumarate in the cytosol. Adenylsuccinate lyase (EC 4.3.2.2), no gene assigned.
- (S)-2-[5-Amino-1-(5-phospho-D-ribosyl)imidazole-4-carboxamido]succinate <=> 5-Amino-1-(5-Phospho-D-ribosyl)imidazole-4-carboxamide + Fumarate in the cytosol. Adenylosuccinate lyase (EC 4.3.2.2), no gene assigned.
- 10-Formyltetrahydrofolate + 5-Amino-1-(5-Phospho-D-ribosyl)imidazole-4-carboxamide <=> 5-Formamido-1-(5-phospho-D-ribosyl)imidazole-4-carboxamide + 5,6,7,8-Tetrahydrofolate in the cytosol. Phosphoribosylaminoimidazolecarboxamide formyltransferase (EC 2.1.2.3), no gene assigned.
- H2O + IMP <=> 5-Formamido-1-(5-phospho-D-ribosyl)imidazole-4-carboxamide in the cytosol. IMP cyclohydrolase (EC 2.1.2.3, 3.5.4.10), no gene assigned.
- 10-Formyltetrahydrofolate + N1-(5-Phospho-D-ribosyl)glycinamide <=> N2-Formyl-N1-(5-phospho-D-ribosyl)glycinamide + H+ + 5,6,7,8-Tetrahydrofolate in the cytosol. Phosphoribosylglycinamide formyltransferase (EC 2.1.2.2), no gene assigned.
- ATP C10H12N5O13P3 + N2-Formyl-N1-(5-phospho-D-ribosyl)glycinamide + L-Glutamine + H2O => ADP C10H12N5O10P2 + 2-(Formamido)-N1-(5-phospho-D-ribosyl)acetamidine + L-Glutamate + Phosphate + H+ in the cytosol. Phosphoribosylformylglycinamidine synthase (EC 6.3.5.3), no gene assigned.
- ATP C10H12N5O13P3 + 2-(Formamido)-N1-(5-phospho-D-ribosyl)acetamidine => ADP C10H12N5O10P2 + 5-amino-1-(5-phospho-D-ribosyl)imidazole + Phosphate + H+ in the cytosol. Phosphoribosylaminoimidazole synthase (EC 6.3.3.1), no gene assigned.
- 5-amino-1-(5-phospho-D-ribosyl)imidazole + ATP C10H12N5O13P3 + Bicarbonate => 5-phosphoribosyl-5-carboxyaminoimidazole + ADP C10H12N5O10P2 + Phosphate + 2 H+ in the cytosol. Phosphoribosylaminoimidazole carboxylase (EC 6.3.4.18), no gene assigned.
- 5-amino-1-(5-phospho-D-ribosyl)imidazole-4-carboxylate <=> 5-phosphoribosyl-5-carboxyaminoimidazole + H+ in the cytosol. Phosphoribosylaminoimidazole carboxylase (mutase rxn) (EC 5.4.99.18), no gene assigned.
- (S)-Dihydroorotate + Fumarate => Orotate + Succinate in the cytosol. Fumarate dependent DHORD (EC 1.3.98.1), no gene assigned.
- Orotidine 5'-phosphate + Diphosphate + H+ <=> Orotate + 5-Phospho-alpha-D-ribose 1-diphosphate in the cytosol. Orotate phosphoribosyltransferase (EC 2.4.2.10), no gene assigned.
- L-Glutamine + H2O + 5-Phospho-alpha-D-ribose 1-diphosphate => L-Glutamate + Diphosphate + 5-Phospho-beta-D-ribosylamine + H+ in the cytosol. Glutamine phosphoribosyldiphosphate amidotransferase (EC 2.4.2.14), no gene assigned.
- ATP C10H12N5O13P3 + Glycine + 5-Phospho-beta-D-ribosylamine <=> ADP C10H12N5O10P2 + N1-(5-Phospho-D-ribosyl)glycinamide + Phosphate + H+ in the cytosol. Phosphoribosylglycinamide synthase (EC 6.3.4.13), no gene assigned.
- L-Aspartate + Carbamoyl phosphate => N-Carbamoyl-L-aspartate + H+ + Phosphate in the cytosol. Aspartate carbamoyltransferase (EC 2.1.3.2), no gene assigned.
- (S)-Dihydroorotate + H2O <=> N-Carbamoyl-L-aspartate + H+ in the cytosol. Dihydroorotase (EC 3.5.2.3), no gene assigned.
- ATP C10H12N5O13P3 + L-Glutamine + H2O + UTP C9H11N2O15P3 => ADP C10H12N5O10P2 + CTP C9H12N3O14P3 + L-Glutamate + 2 H+ + Phosphate in the cytosol. CTP synthase (glutamine) (EC 6.3.4.2), no gene assigned.
- H2O + IMP + Nicotinamide adenine dinucleotide => H+ + Nicotinamide adenine dinucleotide - reduced + Xanthosine 5'-phosphate in the cytosol. IMP dehydrogenase (EC 1.1.1.205), no gene assigned.
- ATP C10H12N5O13P3 + L-Glutamine + H2O + Xanthosine 5'-phosphate => AMP + L-Glutamate + GMP + 3 H+ + Diphosphate in the cytosol. GMP synthase (EC 6.3.5.2), no gene assigned.
- H+ + Orotidine 5'-phosphate => CO2 + UMP in the cytosol. Orotidine-5'-phosphate decarboxylase (EC 4.1.1.23), no gene assigned.
- 5-amino-1-(5-phospho-D-ribosyl)imidazole-4-carboxylate + L-Aspartate + ATP C10H12N5O13P3 => (S)-2-[5-Amino-1-(5-phospho-D-ribosyl)imidazole-4-carboxamido]succinate + ADP C10H12N5O10P2 + 2 H+ + Phosphate in the cytosol. Phosphoribosylaminoimidazolesuccinocarboxamide synthase (EC 6.3.2.6), no gene assigned.

Subsystem: Purine and Pyrimidine Biosynthesis